One subsystem of AGORA2 Escherichia coli DEC4A, a genome-scale metabolic model of Escherichia coli DEC4A, version 2.01: 4 reactions and 5 genes.

- 4-hydroxybenzoate + proton ⇌ Carbon dioxide + Phenol in the cytosol. 4 hydroxybenzoate carboxy lyase phenol forming, encoded by BD60_RS02365. MetaNetX MNXR7063.
- 4-nitrophenyl phosphate(2-) + Water → proton + hydrogenphosphate + 4-Hydroxynitrobenzene, p-Nitrophenol in the cytosol. 4-Nitrophenyl phosphate phosphohydrolase (EC 3.1.3.1, 3.1.3.2, 3.1.3.41), encoded by WP_000114286.1 or WP_000985542.1. MetaNetX MNXR6332.
- anthranilate + ATP ⇌ N-Adenylylanthranilate + Diphosphate in the cytosol. ATP:anthranilate N-adenylyltransferase, encoded by BD60_RS24155.
- Benzamide + Water → benzoate + Ammonium in the cytosol. Acylamide aminohydrolase (EC 3.5.1.4), encoded by BD60_RS23920. MetaNetX MNXR93869.

Genes: BD60_RS02365, WP_000114286.1, WP_000985542.1, BD60_RS24155, BD60_RS23920

Subsystem: Aminobenzoate degradation